Histidine metabolism in Campylobacter coli Z163
Subsystem of AGORA2 Campylobacter coli Z163, a genome-scale metabolic model of Campylobacter coli Z163, version 2.01. It holds 15 reactions and 15 genes.

reaction | equation | compartment | EC | gene rule | PMID
ATP phosphoribosyltransferase | ATP + 5-Phospho-alpha-D-ribose 1-diphosphate → Diphosphate + 1-(5-Phosphoribosyl)-ATP | cytosol | 2.4.2.17 | 887314.3.1480_1.peg | -
phosphoribosyl-ATP pyrophosphatase | Water + 1-(5-Phosphoribosyl)-ATP → proton + Diphosphate + 1-(5-Phosphoribosyl)-AMP | cytosol | 3.6.1.31 | 887314.3.1486_5_4.peg | -
phosphoribosyl-AMP cyclohydrolase | Water + 1-(5-Phosphoribosyl)-AMP → 1-(5-Phosphoribosyl)-5-[(5-phosphoribosylamino)methylideneamino]imidazole-4-carboxamide | cytosol | 3.5.4.19 | 887314.3.1486_5_4.peg | -
1-(5-phosphoribosyl)-5-[(5-phosphoribosylamino)methylideneamino)imidazole-4-carboxamide isomerase | 1-(5-Phosphoribosyl)-5-[(5-phosphoribosylamino)methylideneamino]imidazole-4-carboxamide ⇌ 5-[(5-phospho-1-deoxyribulos-1-ylamino)methylideneamino]-1-(5-phosphoribosyl)imidazole-4-carboxamide | cytosol | 5.3.1.16 | 887314.3.1484_6.peg | -
Imidazole-glycerol-3-phosphate synthase | L-glutamine + 5-[(5-phospho-1-deoxyribulos-1-ylamino)methylideneamino]-1-(5-phosphoribosyl)imidazole-4-carboxamide → 5-Amino-1-(5-Phospho-D-ribosyl)imidazole-4-carboxamide + D-erythro-1-(Imidazol-4-yl)glycerol 3-phosphate + L-glutamate + proton | cytosol | 2.4.2.- | 887314.3.1483_7.peg or 887314.3.1655_7.peg | -
imidazoleglycerol-phosphate dehydratase | D-erythro-1-(Imidazol-4-yl)glycerol 3-phosphate → Water + 3-(Imidazol-4-yl)-2-oxopropyl phosphate | cytosol | 4.2.1.19 | 887314.3.1482_11_8.peg | -
Histidinol-phosphate aminotransferase (EC 2.6.1.9) | 2-Oxoglutarate + L-Histidinol phosphate ⇌ L-glutamate + 3-(Imidazol-4-yl)-2-oxopropyl phosphate | cytosol | 2.6.1.9 | 887314.3.104_9.peg | -
formimidoylglutamase | N-Formimidoyl-L-glutamate + Water + proton → Formamide + L-glutamate | cytosol | 3.5.3.8 | CCO100_RS03485 | -
histidinol-phosphatase | Water + L-Histidinol phosphate → L-Histidinol + hydrogenphosphate | cytosol | 3.1.3.15 | 887314.3.1482_11_8.peg | -
histidinol dehydrogenase | Water + L-Histidinol + 2 Nicotinamide adenine dinucleotide → 3 proton + L-histidine + 2 Nicotinamide adenine dinucleotide - reduced | cytosol | 1.1.1.23 | 887314.3.1481_15.peg | -
L-histidinol:NAD+ oxidoreductase | L-Histidinol + Nicotinamide adenine dinucleotide ⇌ proton + L-Histidinal + Nicotinamide adenine dinucleotide - reduced | cytosol | - | (CCO100_RS01455 or WP_002786526.1) or (WP_002786526.1 or CCO100_RS01455) | -
L-histidinal:NAD+ oxidoreductase | Water + L-Histidinal + Nicotinamide adenine dinucleotide → 2 proton + L-histidine + Nicotinamide adenine dinucleotide - reduced | cytosol | - | (WP_002786526.1 or CCO100_RS01455) or (WP_002786526.1 or CCO100_RS01455) | -
Imidazole Acetaldeyde Dehydrogenase | Water + imidazole-4-acetaldehyde + Nicotinamide adenine dinucleotide → 2 proton + imidazol-4-ylacetate + Nicotinamide adenine dinucleotide - reduced | cytosol | 1.2.1.3 | aldA [WP_002779469.1] | -
iad[c] amidohydrolase | Water + Indole-3-acetamide → indole-3-acetate + Ammonium | cytosol | 3.5.1.4 | CCO100_RS03510 or CCO100_RS01775 | -
N-Formyl-L-aspartate amidohydrolase | Water + N-Formyl-L-aspartate ⇌ L-aspartate + Formate | cytosol | - | CCO100_RS03185 | -